Biosynthesis of unsaturated fatty acids in an organism or community that the file does not name
Subsystem of model_iRV930 (hongzhonglu/AlphaGEM), a genome-scale metabolic model of an organism or community that the file does not name. It holds 13 reactions and 9 genes.

reaction | equation | compartment | EC | gene rule | PMID
Palmitoyl-CoA+H2O<=>CoA+Hexadecanoicacid | Palmitoyl-CoA + H2O <=> CoA + Hexadecanoic acid | CYTOPLASM | 3.1.2.2 | - | -
Malonyl-CoA+Palmitoyl-CoA<=>3-Oxostearoyl-CoA+CoA+CO2 | Palmitoyl-CoA + Malonyl-CoA <=> CoA + 3-Oxostearoyl-CoA + CO2 | CYTOPLASM | 2.3.1.199 | FEN1 or CAALFM_C305280CA or FEN12 | -
3-Oxostearoyl-CoA+NADPH+H+<=>3-Hydroxyoctadecanoyl-CoA+NADP+ | NADPH + 3-Oxostearoyl-CoA + H+ <=> 3-Hydroxyoctadecanoyl-CoA + NADP+ | CYTOPLASM | 1.1.1.330 | CAALFM_CR06070WA | -
3-Hydroxyoctadecanoyl-CoA<=>(2E)-Octadecenoyl-CoA+H2O | 3-Hydroxyoctadecanoyl-CoA <=> (2E)-Octadecenoyl-CoA + H2O | CYTOPLASM | 4.2.1.134 | CAALFM_C703040WA or CAALFM_C703050WA or CAALFM_CR05140WA | -
(2E)-Octadecenoyl-CoA+NADPH+H+<=>Stearoyl-CoA+NADP+ | NADPH + (2E)-Octadecenoyl-CoA + H+ <=> Stearoyl-CoA + NADP+ | CYTOPLASM | 1.3.1.38 | - | -
Stearoyl-CoA+H2O<=>CoA+Octadecanoicacid | Stearoyl-CoA + H2O <=> CoA + Octadecanoic acid | CYTOPLASM | 3.1.2.2 | - | -
Stearoyl-CoA+2Ferrocytochromeb5+Oxygen+2H+<=>Oleoyl-CoA+2Ferricytochromeb5+2H2O | Stearoyl-CoA + Oxygen + 2 H+ + 2 Ferrocytochrome b5 <=> 2 Ferricytochrome b5 + Oleoyl-CoA + 2 H2O | CYTOPLASM | 1.14.19.1 | OLE2 or OLE1 | -
Oleoyl-CoA+H2O<=>CoA+(9Z)-Octadecenoicacid | Oleoyl-CoA + H2O <=> CoA + (9Z)-Octadecenoic acid | CYTOPLASM | 3.1.2.2 | - | -
Oleoyl-CoA+2Ferrocytochromeb5+Oxygen+2H+<=>Linoleoyl-CoA+2Ferricytochromeb5+2H2O | Oxygen + 2 H+ + Oleoyl-CoA + 2 Ferrocytochrome b5 <=> 2 Ferricytochrome b5 + Linoleoyl-CoA + 2 H2O | CYTOPLASM | 1.14.19.6 | - | -
Linoleoyl-CoA+2Ferrocytochromeb5+Oxygen+2H+<=>(9Z,12Z,15Z)-Octadecatrienoyl-CoA+2Ferricytochromeb5+2H2O | Oxygen + Linoleoyl-CoA + 2 H+ + 2 Ferrocytochrome b5 <=> (9Z,12Z,15Z)-Octadecatrienoyl-CoA + 2 Ferricytochrome b5 + 2 H2O | CYTOPLASM | - | - | -
(9Z,12Z,15Z)-Octadecatrienoyl-CoA+H2O<=>CoA+(9Z,12Z,15Z)-Octadecatrienoicacid | (9Z,12Z,15Z)-Octadecatrienoyl-CoA + H2O <=> (9Z,12Z,15Z)-Octadecatrienoic acid + CoA | CYTOPLASM | 3.1.2.2 | - | -
Linoleoyl-CoA+H2O<=>CoA+Linoleate | Linoleoyl-CoA + H2O <=> Linoleate + CoA | CYTOPLASM | 3.1.2.2 | - | -
Octadecanoyl-[acyl-carrierprotein]+2Reducedferredoxin+Oxygen+2H+<=>Oleoyl-[acyl-carrierprotein]+2Oxidizedferredoxin+2H2O | 2 Reduced ferredoxin + Oxygen + Octadecanoyl-[acyl-carrier protein] + 2 H+ <=> Oleoyl-[acyl-carrier protein] + 2 H2O + 2 Oxidized ferredoxin | CYTOPLASM | 1.14.19.2 | - | -

Genes: OLE2, OLE1, CAALFM_CR06070WA, FEN1, CAALFM_C305280CA, FEN12, CAALFM_C703040WA, CAALFM_C703050WA, CAALFM_CR05140WA